Pyruvate metabolism in an organism or community that the file does not name
Subsystem of Automatically generated model for Zebrafish-Full-dko - Zebrafish-Full-dko (SimonLammmm/ad-pd-retinoid), a genome-scale metabolic model of an organism or community that the file does not name. It holds 18 reactions.
The model file names no subsystems; reactions are grouped by the subsystem or pathway that their identifiers have in BiGG, VMH, KEGG or MetaCyc, so a group may be only a fragment of its pathway.

1. (R)-Lactate:ferricytochrome-c 2-oxidoreductase [mitochondrial inner membrane] (D_LACDm), EC 1.1.2.4
   2 Ferricytochrome c [mitochondrial inner membrane] + D-Lactate [mitochondrial matrix] <=> Pyruvate [mitochondrial matrix] + 2 H+ [mitochondrial matrix] + 2 Ferrocytochrome C [mitochondrial inner membrane]
   KEGG R00197

2. pyruvate:thiamin diphosphate acetaldehydetransferase (decarboxylating) [mitochondria] (PDHam1m), EC 1.2.4.1
   Pyruvate + Thiamine diphosphate + H+ => CO2 + 2-(alpha-Hydroxyethyl)thiamine diphosphate  (mitochondrial matrix)
   KEGG R00014

3. L-Alanine:2-oxoglutarate aminotransferase [mitochondria] (ALATA_Lm), EC 2.6.1.2
   2-Oxoglutarate + L-Alanine <=> Pyruvate + L-Glutamate  (mitochondrial matrix)
   KEGG R00258

4. Pyruvate:carbon-dioxide ligase (ADP-forming) [mitochondria] (PCm), EC 6.4.1.1
   ATP + Pyruvate + Bicarbonate => ADP + Phosphate + Oxaloacetate  (mitochondrial matrix)
   KEGG R00344

5. oxaloacetate carboxy-lyase (pyruvate-forming) [mitochondria] (OAADCm), EC 1.1.1.38, 1.1.1.40
   Oxaloacetate + H+ => CO2 + Pyruvate  (mitochondrial matrix)
   KEGG R00217

6. (S)-malate:NAD+ oxidoreductase (decarboxylating) [mitochondria] (ME1m), EC 1.1.1.38
   NAD+ + L-Malate => NADH + CO2 + Pyruvate + H+  (mitochondrial matrix)
   KEGG R00214

7. (S)-Malate:NADP+ oxidoreductase(oxaloacetate-decarboxylating) [mitochondria] (ME2m), EC 1.1.1.40
   NADP+ + L-Malate => NADPH + CO2 + Pyruvate + H+  (mitochondrial matrix)
   KEGG R00216

8. oxaloacetate carboxy-lyase (pyruvate-forming) [cytosol] (OAADC), EC 1.1.1.40
   Oxaloacetate + H+ => CO2 + Pyruvate  (cytoplasm)
   KEGG R00217

9. D-lactate dehydrogenase [cytosol] (LDH_D), EC 1.1.1.28
   NAD+ + D-Lactate <=> NADH + Pyruvate + H+  (cytoplasm)
   KEGG R00704

10. Acetate:CoA ligase (AMP-forming) [cytosol] (ACS), EC 6.2.1.1
   ATP + CoA + Acetate => Diphosphate + AMP + Acetyl-CoA  (cytoplasm)
   KEGG R00235

11. Acetyl-CoA:carbon-dioxide ligase (ADP-forming) [cytosol] (ACCOACL), EC 6.4.1.2
   Acetyl-CoA + Carboxybiotin-carboxyl-carrier protein <=> Malonyl-CoA + Holo-[carboxylase]  (cytoplasm)
   KEGG R04386

12. ATP:acetate adenylyltransferase [cytosol] (R353_c), EC 6.2.1.1
   ATP + Acetate => Diphosphate + Acetyl adenylate  (cytoplasm)
   KEGG R00316

13. acetyl adenylate:CoA acetyltransferase [cytosol] (r0068), EC 6.2.1.1
   CoA + Acetyl adenylate => AMP + Acetyl-CoA  (cytoplasm)
   KEGG R00236

14. Acetaldehyde:NADP+ oxidoreductase [mitochondria] (ALDD2ym), EC 1.2.1.3
   H2O + NADP+ + Acetaldehyde => NADPH + Acetate + H+  (mitochondrial matrix)
   KEGG R00711

15. Acetate:CoA ligase (AMP-forming) [mitochondria] (ACSm), EC 6.2.1.1
   ATP + CoA + Acetate => Diphosphate + AMP + Acetyl-CoA  (mitochondrial matrix)
   KEGG R00235

16. ATP:acetate adenylyltransferase [mitochondria] (R354_m), EC 6.2.1.1
   ATP + Acetate => Diphosphate + Acetyl adenylate  (mitochondrial matrix)
   KEGG R00316

17. acetyl adenylate:CoA acetyltransferase [mitochondria] (R315_m), EC 6.2.1.1
   CoA + Acetyl adenylate => AMP + Acetyl-CoA  (mitochondrial matrix)
   KEGG R00236

18. enzyme N6-(dihydrolipoyl)lysine:NAD+ oxidoreductase [mitochondria] (GCC2cm), EC 1.8.1.4
   NAD+ + Dihydrolipoamide-E <=> NADH + H+ + Lipoamide-E  (mitochondrial matrix)
   KEGG R07618